filtered-Reactions.tbl (DriesClose/Validation-PaRMMoSaHN): purine nucleobases degradation II (anaerobic)
Organism: an organism or community that the file does not name
14 reactions and 10 genes.

1. ATP:acetate phosphotransferase, EC 2.7.2.1
   ATP + Acetate ⇌ ADP + Acetylphosphate  (cytosol)
   Genes: HFBJIN_06555

2. 5,10-methylenetetrahydrofolate:NADP+ oxidoreductase, EC 1.5.1.5
   NADP + 5-10-Methylenetetrahydrofolate ⇌ NADPH + 5-10-Methenyltetrahydrofolate  (cytosol)
   Genes: HFBJIN_08775

3. 5,10-Methenyltetrahydrofolate 5-hydrolase(decyclizing), EC 3.5.4.9
   H2O + 5-10-Methenyltetrahydrofolate ⇌ H+ + 10-Formyltetrahydrofolate  (cytosol)
   Genes: HFBJIN_08775

4. Guanine aminohydrolase, EC 3.5.4.3
   H2O + H+ + Guanine → NH3 + XAN  (cytosol)
   Genes: HFBJIN_10265

5. hypoxanthine:NAD+ oxidoreductase, EC 1.17.1.4, 1.1.1.204
   H2O + NAD + HYXN ⇌ H+ + NADH + XAN  (cytosol)
   Genes: HFBJIN_10310 or HFBJIN_10325

6. xanthine:NAD+ oxidoreductase, EC 1.17.1.4, 1.1.1.204
   H2O + NAD + XAN ⇌ H+ + NADH + Urate  (cytosol)
   Genes: HFBJIN_10310 or HFBJIN_10325

7. L-serine ammonia-lyase, EC 4.3.1.17, 4.2.1.13
   L-Serine → Pyruvate + NH3  (cytosol)
   Genes: HFBJIN_08455

8. pyruvate ferredoxin oxidoreductase, EC 1.2.7.1, 1.2.7.2
   H+ + CO2 + Acetyl-CoA + 2 Reducedferredoxin ⇌ Pyruvate + CoA + 2 Oxidizedferredoxin  (cytosol)
   Genes: HFBJIN_07865 or HFBJIN_09570 or HFBJIN_22190

9. PDH2, EC 1.2.7.1, 1.2.7.2
   2 H+ + Pyruvate + CoA + FMN → CO2 + Acetyl-CoA + FMNH2  (cytosol)
   Genes: HFBJIN_07865 or HFBJIN_09570 or HFBJIN_22190

10. 2-oxobutanoate:ferredoxin 2-oxidoreductase (CoA-propionylating), EC 1.2.7.1, 1.2.7.2
   CoA + 2-Oxobutyrate + 2 Oxidizedferredoxin → H+ + CO2 + Propionyl-CoA + 2 Reducedferredoxin  (cytosol)
   Genes: HFBJIN_07865 or HFBJIN_09570 or HFBJIN_22190

11. L-Serine hydro-lyase (deaminating), EC 4.3.1.17, 4.2.1.13
   L-Serine ⇌ H2O + Dehydroalanine  (cytosol)
   Genes: HFBJIN_08455

12. 2-Aminoacrylate aminohydrolase, EC 4.3.1.17, 4.2.1.13
   H2O + Dehydroalanine → Pyruvate + NH3  (cytosol)
   Genes: HFBJIN_08455

13. 5,10-Methylenetetrahydrofolate:glycine hydroxymethyltransferase, EC 2.1.2.1
   H2O + Glycine + 5-10-Methylenetetrahydrofolate ⇌ L-Serine + Tetrahydrofolate  (cytosol)
   Genes: HFBJIN_09645

14. 5,10-methylenetetrahydromethanopterin:glycine hydroxymethyltransferase, EC 2.1.2.1
   L-Serine + H4MPT → H2O + Glycine + 5,10-Methylenetetrahydromethanopterin  (cytosol)
   Genes: HFBJIN_09645 Closed in the default model.